One subsystem of Lactobacillus plantarum strain Nizo2889 (Tjmoutinho/Lactobacillus), a genome-scale metabolic model of Lactiplantibacillus plantarum: 5 reactions and 5 genes.
The model file names no subsystems; reactions are grouped by the subsystem or pathway that their identifiers have in BiGG, VMH, KEGG or MetaCyc, so a group may be only a fragment of its pathway.

1. L-cysteinylglycine dipeptidase, EC 3.4.11.1, 3.4.11.2, 3.4.11.23
   H2O + Cys-Gly <-> Glycine + L-Cysteine  (cytosol)
   Genes: 1590_._221_._peg_._291 or 1590_._221_._peg_._2503

2. gamma-L-Glutamyl-L-cysteine:glycine ligase (ADP-forming), EC 6.3.2.3
   ATP + Glycine + gamma-Glutamylcysteine -> ADP + Phosphate + GSH + H+  (cytosol)
   Genes: 1590_._221_._peg_._2794

3. Glutathione:hydrogen-peroxide oxidoreductase, EC 1.11.1.9
   H2O2 + 2 GSH -> 2 H2O + Oxidized glutathione  (cytosol)
   Genes: 1590_._221_._peg_._266 or 1590_._221_._peg_._266

4. Thiosulfate:thiol sulfurtransferase, EC 2.8.1.3
   2 GSH + H2S2O3 <-> H+ + Sulfite + Oxidized glutathione + H2S  (cytosol)
   Genes: 1590_._221_._peg_._1000

5. L-Glutamate:L-cysteine gamma-ligase (ADP-forming), EC 6.3.2.2
   ATP + L-Glutamate + L-Cysteine -> ADP + Phosphate + H+ + gamma-Glutamylcysteine  (cytosol)
   Genes: 1590_._221_._peg_._2794

Genes: 1590_._221_._peg_._2794, 1590_._221_._peg_._291, 1590_._221_._peg_._2503, 1590_._221_._peg_._266, 1590_._221_._peg_._1000

Subsystem: Glutathione metabolism